A KEGG organism pathway
Organism: Psychrobacter sp. KH172YL61 (Prokaryotes > Bacteria > other Gammaproteobacteria > Psychrobacter)
Derived from the reference map by orthology, which does not show that the pathway is active here.

Reaction sequence 1 (genes listed for only part of it)
1. Oxaloacetate + Propanoyl-CoA <=> 2-Methylcitrate. 2-Methylcitrate + CoA <=> Propanoyl-CoA + Oxaloacetate + H2O (R00931, EC 2.3.3.5). Catalysed by 2-methylcitrate synthase: PKHYL_20530.
2. 2-Methylcitrate => 2-Methyl-trans-aconitate. Reaction R11263. No gene is listed for this step.
3. 2-Methyl-trans-aconitate <=> (Z)-But-2-ene-1,2,3-tricarboxylate (R11264, EC 5.3.3.-). Catalysed by 2-methylaconitate isomerase: PKHYL_20610.
Alternative to steps 2-3: 2-Methylcitrate => (Z)-But-2-ene-1,2,3-tricarboxylate. 2-Methylcitrate <=> (Z)-But-2-ene-1,2,3-tricarboxylate + H2O (R04424, EC 4.2.1.79). Catalysed by 2-methylcitrate dehydratase: PKHYL_20660.
4. (Z)-But-2-ene-1,2,3-tricarboxylate <=> (2S,3R)-3-Hydroxybutane-1,2,3-tricarboxylate. (2S,3R)-3-Hydroxybutane-1,2,3-tricarboxylate <=> (Z)-But-2-ene-1,2,3-tricarboxylate + H2O (R04425, EC 4.2.1.99). Catalysed by aconitate hydratase 2 / 2-methylisocitrate dehydratase: PKHYL_13060; aconitate hydratase A / 2-methylisocitrate dehydratase: PKHYL_39380, PKHYL_39390.
5. (2S,3R)-3-Hydroxybutane-1,2,3-tricarboxylate <=> Succinate. (2S,3R)-3-Hydroxybutane-1,2,3-tricarboxylate <=> Pyruvate + Succinate (R00409, EC 4.1.3.30). Catalysed by isocitrate/methylisocitrate lyase: PKHYL_09400; methylisocitrate lyase: prpB (PKHYL_20510).
6. Succinate => Fumarate. Quinone + Succinate <=> Hydroquinone + Fumarate (R02164, EC 1.3.5.1). Catalysed by succinate dehydrogenase flavoprotein subunit: sdhA (PKHYL_01720); succinate dehydrogenase cytochrome b subunit: sdhC (PKHYL_01680); succinate dehydrogenase membrane anchor subunit: sdhD (PKHYL_01690).
7. Fumarate => (S)-Malate. (S)-Malate <=> Fumarate + H2O (R01082, EC 4.2.1.2). Catalysed by fumarate hydratase, class II: fumC (PKHYL_08970).
8. (S)-Malate => Oxaloacetate. (S)-Malate + NAD+ <=> Oxaloacetate + NADH + H+ (R00342, EC 1.1.1.37). Catalysed by malate dehydrogenase: mdh (PKHYL_33690).

Further reactions
3-Oxopropanoate => Acetyl-CoA. 3-Oxopropanoate + CoA + NAD+ <=> Acetyl-CoA + CO2 + NADH + H+ (R00705, EC 1.2.1.18, 1.2.1.27). Catalysed by malonate-semialdehyde dehydrogenase (acetylating) / methylmalonate-semialdehyde dehydrogenase: mmsA (PKHYL_17250).
3-Oxopropanoate => Acetyl-CoA. 3-Oxopropanoate + CoA + NADP+ <=> Acetyl-CoA + CO2 + NADPH + H+ (R00706, EC 1.2.1.18). Catalysed by malonate-semialdehyde dehydrogenase (acetylating) / methylmalonate-semialdehyde dehydrogenase: mmsA.
Propanoyl-CoA <=> Propionyladenylate. Propionyladenylate + CoA <=> AMP + Propanoyl-CoA (R00926, EC 6.2.1.1). Catalysed by acetyl-CoA synthetase: acsA (PKHYL_03120).
Propionyladenylate <=> Propanoate. ATP + Propanoate <=> Diphosphate + Propionyladenylate (R01354, EC 6.2.1.1). Catalysed by acetyl-CoA synthetase: acsA.
Propanoyl phosphate <=> Propanoyl-CoA. Propanoyl-CoA + Orthophosphate <=> Propanoyl phosphate + CoA (R00921, EC 2.3.1.8). Catalysed by phosphate acetyltransferase: PKHYL_03540.
Enzyme N6-(dihydrolipoyl)lysine => Enzyme N6-(lipoyl)lysine. Enzyme N6-(dihydrolipoyl)lysine + NAD+ <=> Enzyme N6-(lipoyl)lysine + NADH + H+ (R07618, EC 1.8.1.4). Catalysed by dihydrolipoyl dehydrogenase: PKHYL_01800.
Propanoate <=> Propanoyl phosphate. ATP + Propanoate <=> ADP + Propanoyl phosphate (R01353, EC 2.7.2.1). Catalysed by acetate kinase: PKHYL_03570.
Propenoyl-CoA => Propanoyl-CoA. Propanoyl-CoA + NADP+ <=> Propenoyl-CoA + NADPH + H+ (R00919, EC 1.3.1.-). Catalysed by acrylyl-CoA reductase (NADPH): PKHYL_00350.
Acetyl-CoA => Malonyl-CoA. ATP + Acetyl-CoA + HCO3- <=> ADP + Orthophosphate + Malonyl-CoA (R00742, EC 6.4.1.2). Catalysed by acetyl-CoA carboxylase, biotin carboxylase subunit: accC (PKHYL_22920); acetyl-CoA carboxylase carboxyl transferase subunit alpha: PKHYL_02690; acetyl-CoA carboxylase carboxyl transferase subunit beta: accD (PKHYL_07540); acetyl-CoA carboxylase biotin carboxyl carrier protein: accB (PKHYL_22910).
(S)-Methylmalonate semialdehyde => Propanoyl-CoA. (S)-Methylmalonate semialdehyde + CoA + NAD+ <=> Propanoyl-CoA + CO2 + NADH + H+ (R00935, EC 1.2.1.27). Catalysed by malonate-semialdehyde dehydrogenase (acetylating) / methylmalonate-semialdehyde dehydrogenase: mmsA.
Succinate <=> Succinyl-CoA. ATP + Succinate + CoA <=> ADP + Orthophosphate + Succinyl-CoA (R00405, EC 6.2.1.5). Catalysed by succinyl-CoA synthetase alpha subunit: sucD (PKHYL_01830); succinyl-CoA synthetase beta subunit: sucC (PKHYL_01810).
Methylglyoxal => Hydroxyacetone. Methylglyoxal + NADPH + H+ <=> Hydroxyacetone + NADP+ (R02528, EC 1.1.1.-). Catalysed by NADP-dependent alcohol dehydrogenase: yqhD (PKHYL_17050).

Name of this pathway: Propanoate metabolism - Psychrobacter sp. KH172YL61
KEGG pathway pky00640
Class: Metabolism > Carbohydrate metabolism
